phosphopantothenate biosynthesis I in an organism or community that the file does not name
Subsystem of GCA_900637515.1 (dienerlab/2026_strain_course), a genome-scale metabolic model of an organism or community that the file does not name. It holds 4 reactions and 2 genes.

1. (R)-Pantoate:beta-alanine ligase (AMP-forming) (rxn01791_c0), EC 6.3.2.1
   ATP + beta-Alanine + Pantoate → PPi + 2 H+ + AMP + PAN  (cytosol)
   Genes: LR134375_1_974

2. ATP:pantothenate 4'-phosphotransferase (rxn12510_c0), EC 2.7.1.33
   ATP + PAN → H+ + ADP + 4-phosphopantothenate  (cytosol)
   Genes: LR134375_1_1382

3. ATP:pantothenate 4'-phosphotransferase (rxn02128_c0), EC 2.7.1.33
   ATP + Pantetheine → H+ + ADP + Phosphopantetheine  (cytosol)
   Genes: LR134375_1_1382

4. ATP:pantothenate 4'-phosphotransferase (rxn03047_c0), EC 2.7.1.33
   ATP + N-Pantothenoylcysteine → H+ + ADP + (R)-4'-Phosphopantothenoyl-L-cysteine  (cytosol)
   Genes: LR134375_1_1382